# Carbon metabolism - Streptomyces parvus
KEGG pathway spaz01200
Organism: Streptomyces parvus (Prokaryotes > Bacteria > Actinomycetota > Streptomyces)
The steps and any description are KEGG's general ones. This genome's genes are matched to them by orthology.
Only part of this genome's gene assignments is listed here.
Class: Pathway map

Glycolysis (Embden-Meyerhof pathway), glucose => pyruvate (module M00001, complete in this genome)
1. alpha-D-Glucose => alpha-D-Glucose 6-phosphate. Polyphosphate + alpha-D-Glucose <=> Polyphosphate + alpha-D-Glucose 6-phosphate (R02189, EC 2.7.1.63). Catalysed by polyphosphate glucokinase: ppgK (ABXI76_12305).
2. alpha-D-Glucose 6-phosphate <=> D-Fructose 6-phosphate (R13199, EC 5.3.1.9). Catalysed by glucose-6-phosphate isomerase: pgi (ABXI76_29200).
3. D-Fructose 6-phosphate => D-Fructose 1,6-bisphosphate. Reaction R00756 or R05805.
4. D-Fructose 1,6-bisphosphate <=> Glycerone phosphate + D-Glyceraldehyde 3-phosphate (R01068, EC 4.1.2.13). Catalysed by fructose-bisphosphate aldolase, class II: ABXI76_00680.
5. Glycerone phosphate <=> D-Glyceraldehyde 3-phosphate. D-Glyceraldehyde 3-phosphate <=> Glycerone phosphate (R01015, EC 5.3.1.1). Catalysed by triosephosphate isomerase (TIM): tpiA (ABXI76_29185).
6. D-Glyceraldehyde 3-phosphate <=> 3-Phospho-D-glyceroyl phosphate. Reaction R01061 or R01063.
7. 3-Phospho-D-glyceroyl phosphate <=> 3-Phospho-D-glycerate. Reaction R01512.
8. 3-Phospho-D-glycerate <=> 2-Phospho-D-glycerate. Reaction R01518.
9. 2-Phospho-D-glycerate <=> Phosphoenolpyruvate. 2-Phospho-D-glycerate <=> Phosphoenolpyruvate + H2O (R00658, EC 4.2.1.11). Catalysed by enolase 1/2/3: eno (ABXI76_35280).
10. Phosphoenolpyruvate => Pyruvate. ATP + Pyruvate <=> ADP + Phosphoenolpyruvate (R00200, EC 2.7.1.40). Catalysed by pyruvate kinase: pyk (ABXI76_10295), pyk (ABXI76_28860).

Pentose phosphate pathway, oxidative phase, glucose-6P => ribulose-5P (module M00006, complete in this genome)
1. beta-D-Glucose 6-phosphate => D-Glucono-1,5-lactone 6-phosphate. beta-D-Glucose 6-phosphate + NADP+ <=> D-Glucono-1,5-lactone 6-phosphate + NADPH + H+ (R02736, EC 1.1.1.363, 1.1.1.49). Catalysed by glucose-6-phosphate 1-dehydrogenase: zwf (ABXI76_29230). Alternatively: beta-D-Glucose 6-phosphate + NAD+ <=> D-Glucono-1,5-lactone 6-phosphate + NADH + H+ (R10907, EC 1.1.1.363). Catalysed by glucose-6-phosphate 1-dehydrogenase: zwf.
2. D-Glucono-1,5-lactone 6-phosphate => 6-Phospho-D-gluconate. D-Glucono-1,5-lactone 6-phosphate + H2O <=> 6-Phospho-D-gluconate (R02035, EC 3.1.1.31). Catalysed by 6-phosphogluconolactonase: pgl (ABXI76_29220).
3. 6-Phospho-D-gluconate => D-Ribulose 5-phosphate. 6-Phospho-D-gluconate + NADP+ <=> D-Ribulose 5-phosphate + CO2 + NADPH + H+ (R01528, EC 1.1.1.44). Catalysed by 6-phosphogluconate dehydrogenase: gndA (ABXI76_02465), gnd (ABXI76_18525). Alternatively: 6-Phospho-D-gluconate + NAD+ <=> D-Ribulose 5-phosphate + CO2 + NADH + H+ (R10221, EC 1.1.1.343). Catalysed by 6-phosphogluconate dehydrogenase: gndA, gnd.

Citrate cycle, second carbon oxidation, 2-oxoglutarate => oxaloacetate (module M00011, complete in this genome)
1. 2-Oxoglutarate + Enzyme N6-(lipoyl)lysine => [Dihydrolipoyllysine-residue succinyltransferase] S-succinyldihydrolipoyllysine. Reaction R00621 then R03316 or R01700.
2. [Dihydrolipoyllysine-residue succinyltransferase] S-succinyldihydrolipoyllysine => Succinyl-CoA + Enzyme N6-(dihydrolipoyl)lysine. Reaction R02570.
3. Enzyme N6-(dihydrolipoyl)lysine => Enzyme N6-(lipoyl)lysine. Enzyme N6-(dihydrolipoyl)lysine + NAD+ <=> Enzyme N6-(lipoyl)lysine + NADH + H+ (R07618, EC 1.8.1.4). Catalysed by dihydrolipoyl dehydrogenase: lpdA (ABXI76_27915).
Alternative to steps 1-2: 2-Oxoglutarate <=> Succinyl-CoA. 2 Reduced ferredoxin + Succinyl-CoA + CO2 + 2 H+ <=> 2 Oxidized ferredoxin + 2-Oxoglutarate + CoA (R01197, EC 1.2.7.11, 1.2.7.3). Catalysed by 2-oxoglutarate/2-oxoacid ferredoxin oxidoreductase subunit beta: ABXI76_14380.
4. Succinyl-CoA <=> Succinate. ATP + Succinate + CoA <=> ADP + Orthophosphate + Succinyl-CoA (R00405, EC 6.2.1.5). Catalysed by succinyl-CoA synthetase alpha subunit: sucD (ABXI76_13495); succinyl-CoA synthetase beta subunit: sucC (ABXI76_13500).
5. Succinate <=> Fumarate. Quinone + Succinate <=> Hydroquinone + Fumarate (R02164, EC 1.3.5.1). Catalysed by succinate dehydrogenase flavoprotein subunit: ABXI76_02145.
6. Fumarate <=> (S)-Malate. Reaction R01082.
7. (S)-Malate <=> Oxaloacetate. (S)-Malate + NAD+ <=> Oxaloacetate + NADH + H+ (R00342, EC 1.1.1.37). Catalysed by malate dehydrogenase: ABXI76_13440.

Glycine cleavage system (module M00621, complete in this genome)
1. Glycine + Lipoylprotein <=> [Protein]-S8-aminomethyldihydrolipoyllysine + CO2 (R03425, EC 1.4.4.2). Catalysed by glycine cleavage system P protein (glycine dehydrogenase): gcvP (ABXI76_32035).
2. [Protein]-S8-aminomethyldihydrolipoyllysine + Tetrahydrofolate <=> Dihydrolipoylprotein + 5,10-Methylenetetrahydrofolate + Ammonia (R04125, EC 2.1.2.10). Catalysed by glycine cleavage system T protein (aminomethyltransferase): gcvT (ABXI76_09875).
3. Dihydrolipoylprotein => Lipoylprotein. Dihydrolipoylprotein + NAD+ <=> Lipoylprotein + NADH + H+ (R03815, EC 1.8.1.4). Catalysed by dihydrolipoyl dehydrogenase: lpdA.
4. From the substrate of step 2: Glycine + Tetrahydrofolate => Ammonia + 5,10-Methylenetetrahydrofolate. Glycine + Tetrahydrofolate + NAD+ <=> 5,10-Methylenetetrahydrofolate + Ammonia + CO2 + NADH + H+ (R01221, EC 1.4.1.27). Catalysed by glycine cleavage system P protein (glycine dehydrogenase): gcvP; dihydrolipoyl dehydrogenase: lpdA; glycine cleavage system T protein (aminomethyltransferase): gcvT; glycine cleavage system H protein: gcvH (ABXI76_09880).

Glyoxylate cycle (module M00012, complete in this genome)
1. Acetyl-CoA + Oxaloacetate <=> Citrate. Reaction R00351.
2. Citrate => cis-Aconitate. Citrate <=> cis-Aconitate + H2O (R01325, EC 4.2.1.3). Catalysed by aconitate hydratase A / 2-methylisocitrate dehydratase: acnA (ABXI76_07080).
3. cis-Aconitate => Isocitrate. Isocitrate <=> cis-Aconitate + H2O (R01900, EC 4.2.1.3). Catalysed by aconitate hydratase A / 2-methylisocitrate dehydratase: acnA.
4. Isocitrate => Glyoxylate. Isocitrate <=> Succinate + Glyoxylate (R00479, EC 4.1.3.1). Catalysed by isocitrate/methylisocitrate lyase: aceA (ABXI76_35350).
5. Acetyl-CoA + Glyoxylate <=> (S)-Malate. (S)-Malate + CoA <=> Acetyl-CoA + H2O + Glyoxylate (R00472, EC 2.3.3.9). Catalysed by malate synthase: aceB (ABXI76_05825), aceB (ABXI76_35355).
6. (S)-Malate <=> Oxaloacetate. Reaction R00342 (ABXI76_13440), as in step 7 of module M00011.

Pentose phosphate pathway, non-oxidative phase, fructose-6P => ribose-5P (module M00007, complete in this genome)
1. D-Fructose 6-phosphate + D-Glyceraldehyde 3-phosphate <=> D-Erythrose 4-phosphate + D-Xylulose 5-phosphate. Reaction R01067.
2. D-Erythrose 4-phosphate + D-Fructose 6-phosphate <=> Sedoheptulose 7-phosphate + D-Glyceraldehyde 3-phosphate. Sedoheptulose 7-phosphate + D-Glyceraldehyde 3-phosphate <=> D-Erythrose 4-phosphate + D-Fructose 6-phosphate (R08575, EC 2.2.1.2). Catalysed by transaldolase: tal (ABXI76_29235).
3. Sedoheptulose 7-phosphate + D-Glyceraldehyde 3-phosphate <=> D-Ribose 5-phosphate + D-Xylulose 5-phosphate. Reaction R01641.
4. D-Xylulose 5-phosphate <=> D-Ribulose 5-phosphate. D-Ribulose 5-phosphate <=> D-Xylulose 5-phosphate (R01529, EC 5.1.3.1). Catalysed by ribulose-phosphate 3-epimerase: rpe (ABXI76_31620).
5. D-Ribulose 5-phosphate <=> D-Ribose 5-phosphate. D-Ribose 5-phosphate <=> D-Ribulose 5-phosphate (R01056, EC 5.3.1.6). Catalysed by ribose 5-phosphate isomerase B: ABXI76_25690.

Citrate cycle, first carbon oxidation, oxaloacetate => 2-oxoglutarate (module M00010, complete in this genome)
1. Oxaloacetate + Acetyl-CoA <=> Citrate. Reaction R00351.
2. Citrate => Isocitrate. Reaction R01325 (acnA), as in step 2 of module M00012. Then: Reaction R01900 (acnA), as in step 3 of module M00012. Alternatively: Citrate <=> Isocitrate (R01324, EC 4.2.1.3). Catalysed by aconitate hydratase A / 2-methylisocitrate dehydratase: acnA.
3. Isocitrate => 2-Oxoglutarate. Isocitrate + NADP+ <=> Oxalosuccinate + NADPH + H+ (R01899, EC 1.1.1.42). Catalysed by isocitrate dehydrogenase: ABXI76_04880. Then: Oxalosuccinate <=> 2-Oxoglutarate + CO2 (R00268, EC 1.1.1.42). Catalysed by isocitrate dehydrogenase: ABXI76_04880. Alternatively: Isocitrate + NADP+ <=> 2-Oxoglutarate + CO2 + NADPH + H+ (R00267, EC 1.1.1.42). Catalysed by isocitrate dehydrogenase: ABXI76_04880.

Reductive citrate cycle (Arnon-Buchanan cycle) (module M00173, partly present)
1. Acetyl-CoA <=> Pyruvate. 2 Reduced ferredoxin + Acetyl-CoA + CO2 + 2 H+ <=> 2 Oxidized ferredoxin + Pyruvate + CoA (R01196, EC 1.2.7.11). Catalysed by 2-oxoglutarate/2-oxoacid ferredoxin oxidoreductase subunit beta: ABXI76_14380.
2. Pyruvate => Phosphoenolpyruvate. ATP + Pyruvate + Orthophosphate <=> AMP + Phosphoenolpyruvate + Diphosphate (R00206, EC 2.7.9.1). Catalysed by pyruvate, orthophosphate dikinase: ppdK (ABXI76_26410).
3. Phosphoenolpyruvate => Oxaloacetate. Orthophosphate + Oxaloacetate <=> H2O + Phosphoenolpyruvate + CO2 (R00345, EC 4.1.1.31). Catalysed by phosphoenolpyruvate carboxylase: ppc (ABXI76_22580).
4. Oxaloacetate <=> (S)-Malate. Reaction R00342 (ABXI76_13440), as in step 7 of module M00011.
5. (S)-Malate <=> Fumarate. Reaction R01082.
6. Fumarate <=> Succinate. Reaction R02164 (ABXI76_02145), as in step 5 of module M00011.
7. Succinate <=> Succinyl-CoA. Reaction R00405 (sucD, sucC), as in step 4 of module M00011.
8. Succinyl-CoA <=> 2-Oxoglutarate. Reaction R01197 (ABXI76_14380), as in the alternative to steps 1-2 of module M00011.
9. 2-Oxoglutarate <=> Isocitrate. Reaction R00267 (ABXI76_04880), as in step 3 of module M00010.
10. Isocitrate => cis-Aconitate. Reaction R01900 (acnA), as in step 3 of module M00012.
11. cis-Aconitate => Citrate. Reaction R01325 (acnA), as in step 2 of module M00012.
12. Citrate => (3S)-Citryl-CoA. Reaction R01322.
13. (3S)-Citryl-CoA => Oxaloacetate + Acetyl-CoA. Reaction R00354.

Reductive pentose phosphate cycle (Calvin cycle) (module M00165, partly present)
1. CO2 + D-Ribulose 1,5-bisphosphate => 3-Phospho-D-glycerate. Reaction R00024.
2. 3-Phospho-D-glycerate <=> 3-Phospho-D-glyceroyl phosphate. Reaction R01512.
3. 3-Phospho-D-glyceroyl phosphate <=> D-Glyceraldehyde 3-phosphate. Reaction R01061 or R01063.
4. D-Glyceraldehyde 3-phosphate <=> Glycerone phosphate. Reaction R01015 (tpiA), as in step 5 of module M00001.
5. D-Glyceraldehyde 3-phosphate + Glycerone phosphate <=> D-Fructose 1,6-bisphosphate. Reaction R01068 (ABXI76_00680), as in step 4 of module M00001.
6. D-Fructose 1,6-bisphosphate => D-Fructose 6-phosphate. D-Fructose 1,6-bisphosphate + H2O <=> D-Fructose 6-phosphate + Orthophosphate (R00762, EC 3.1.3.11). Catalysed by fructose-1,6-bisphosphatase II: glpX (ABXI76_12340).
7. D-Fructose 6-phosphate + D-Glyceraldehyde 3-phosphate <=> D-Erythrose 4-phosphate + D-Xylulose 5-phosphate. Reaction R01067.
8. D-Erythrose 4-phosphate + Glycerone phosphate => Sedoheptulose 1,7-bisphosphate. Sedoheptulose 1,7-bisphosphate <=> Glycerone phosphate + D-Erythrose 4-phosphate (R01829, EC 4.1.2.13). Catalysed by fructose-bisphosphate aldolase, class II: ABXI76_00680.
9. From the product of step 7: D-Erythrose 4-phosphate + D-Fructose 6-phosphate <=> Sedoheptulose 7-phosphate + D-Glyceraldehyde 3-phosphate. Reaction R08575 (tal), as in step 2 of module M00007.
10. From the product of step 8: Sedoheptulose 1,7-bisphosphate => Sedoheptulose 7-phosphate. Reaction R01845.
11. Sedoheptulose 7-phosphate + D-Glyceraldehyde 3-phosphate <=> D-Ribose 5-phosphate + D-Xylulose 5-phosphate. Reaction R01641.
12. D-Ribose 5-phosphate <=> D-Ribulose 5-phosphate. Reaction R01056 (ABXI76_25690), as in step 5 of module M00007.
13. From the product of step 11: D-Xylulose 5-phosphate <=> D-Ribulose 5-phosphate. Reaction R01529 (rpe), as in step 4 of module M00007.
14. D-Ribulose 5-phosphate => D-Ribulose 1,5-bisphosphate. Reaction R01523.

Propanoyl-CoA metabolism, propanoyl-CoA => succinyl-CoA (module M00741, partly present)
1. Propanoyl-CoA => (S)-Methylmalonyl-CoA. ATP + Propanoyl-CoA + HCO3- <=> ADP + Orthophosphate + (S)-Methylmalonyl-CoA (R01859, EC 6.4.1.3). Catalysed by acetyl-CoA/propionyl-CoA/long-chain acyl-CoA carboxylase, biotin carboxylase, biotin carboxyl carrier protein: ABXI76_12990.
2. (S)-Methylmalonyl-CoA => (R)-Methylmalonyl-CoA. (R)-Methylmalonyl-CoA <=> (S)-Methylmalonyl-CoA (R02765, EC 5.1.99.1). Catalysed by methylmalonyl-CoA/ethylmalonyl-CoA epimerase: mce (ABXI76_10445).
3. (R)-Methylmalonyl-CoA <=> Succinyl-CoA (R00833, EC 5.4.99.2). Catalysed by methylmalonyl-CoA mutase: scpA (ABXI76_35445).

Further reactions
Acetyl-CoA => Malonyl-CoA. ATP + Acetyl-CoA + HCO3- <=> ADP + Orthophosphate + Malonyl-CoA (R00742, EC 6.4.1.2). Catalysed by acetyl-CoA/propionyl-CoA/long-chain acyl-CoA carboxylase, biotin carboxylase, biotin carboxyl carrier protein: ABXI76_12990.
3-Hydroxypropionyl-CoA => Propenoyl-CoA. 3-Hydroxypropionyl-CoA <=> Propenoyl-CoA + H2O (R03045, EC 4.2.1.17). Catalysed by 3-hydroxyacyl-CoA dehydrogenase / enoyl-CoA hydratase / 3-hydroxybutyryl-CoA epimerase: ABXI76_03440.
Crotonoyl-CoA <=> (S)-3-Hydroxybutanoyl-CoA. (S)-3-Hydroxybutanoyl-CoA <=> Crotonoyl-CoA + H2O (R03026, EC 4.2.1.17). Catalysed by 3-hydroxyacyl-CoA dehydrogenase / enoyl-CoA hydratase / 3-hydroxybutyryl-CoA epimerase: ABXI76_03440.
(S)-3-Hydroxybutanoyl-CoA <=> Acetoacetyl-CoA. (S)-3-Hydroxybutanoyl-CoA + NAD+ <=> Acetoacetyl-CoA + NADH + H+ (R01975, EC 1.1.1.35). Catalysed by 3-hydroxyacyl-CoA dehydrogenase / enoyl-CoA hydratase / 3-hydroxybutyryl-CoA epimerase: ABXI76_03440.
(2S)-Ethylmalonyl-CoA <=> (2R)-Ethylmalonyl-CoA (R09979, EC 5.1.99.1). Catalysed by methylmalonyl-CoA/ethylmalonyl-CoA epimerase: mce.
Glycine => L-Serine. 5,10-Methylenetetrahydrofolate + Glycine + H2O <=> Tetrahydrofolate + L-Serine (R00945, EC 2.1.2.1). Catalysed by glycine hydroxymethyltransferase: glyA (ABXI76_04145), glyA (ABXI76_09885), glyA (ABXI76_10595), glyA (ABXI76_10775).
Acetyl phosphate <=> Acetyl-CoA. Acetyl-CoA + Orthophosphate <=> CoA + Acetyl phosphate (R00230, EC 2.3.1.8). Catalysed by phosphate acetyltransferase: pta (ABXI76_10285).
Acetate => Acetyl-CoA. ATP + Acetate + CoA <=> AMP + Diphosphate + Acetyl-CoA (R00235, EC 6.2.1.1). Catalysed by acetyl-CoA synthetase: acs (ABXI76_16640).
5,10-Methylenetetrahydrofolate => 5-Methyltetrahydrofolate. 5-Methyltetrahydrofolate + NAD+ <=> 5,10-Methylenetetrahydrofolate + NADH + H+ (R07168, EC 1.5.1.54). Catalysed by methylenetetrahydrofolate reductase (NADH): metF (ABXI76_28270).
2-Dehydro-3-deoxy-6-phospho-D-gluconate <=> D-Glyceraldehyde 3-phosphate + Pyruvate (R05605, EC 4.1.2.14). Catalysed by 2-dehydro-3-deoxyphosphogluconate aldolase / (4S)-4-hydroxy-2-oxoglutarate aldolase: eda (ABXI76_27295).
3-Phospho-D-glycerate => 3-Phosphonooxypyruvate. 3-Phospho-D-glycerate + NAD+ <=> 3-Phosphonooxypyruvate + NADH + H+ (R01513, EC 1.1.1.95). Catalysed by D-3-phosphoglycerate dehydrogenase / 2-oxoglutarate reductase: ABXI76_00480.
(Z)-But-2-ene-1,2,3-tricarboxylate <=> (2S,3R)-3-Hydroxybutane-1,2,3-tricarboxylate. (2S,3R)-3-Hydroxybutane-1,2,3-tricarboxylate <=> (Z)-But-2-ene-1,2,3-tricarboxylate + H2O (R04425, EC 4.2.1.99). Catalysed by aconitate hydratase A / 2-methylisocitrate dehydratase: acnA.
Pyruvate => Acetyl-CoA. Pyruvate + CoA + NAD+ <=> Acetyl-CoA + CO2 + NADH + H+ (R00209, EC 1.2.1.104). Catalysed by pyruvate dehydrogenase E1 component: aceE (ABXI76_27900); dihydrolipoyl dehydrogenase: lpdA; pyruvate dehydrogenase E2 component (dihydrolipoyllysine-residue acetyltransferase): sucB (ABXI76_27910).
Crotonoyl-CoA => Butanoyl-CoA. Butanoyl-CoA + NADP+ <=> Crotonoyl-CoA + NADPH + H+ (R09738, EC 1.3.1.86). Catalysed by crotonyl-CoA reductase: ccrA (ABXI76_04520).
2-Oxoglutarate => Succinyl-CoA. 2-Oxoglutarate + CoA + NAD+ <=> Succinyl-CoA + CO2 + NADH + H+ (R08549, EC 1.2.1.105). Catalysed by dihydrolipoyl dehydrogenase: lpdA.
alpha-D-Glucose 6-phosphate <=> beta-D-Fructose 6-phosphate (R02740, EC 5.3.1.9). Catalysed by glucose-6-phosphate isomerase: pgi.
L-Serine => Ammonia + Pyruvate. L-Serine <=> Pyruvate + Ammonia (R00220, EC 4.3.1.19). Catalysed by threonine dehydratase: ilvA (ABXI76_12845).
Formaldehyde => Formate. S-(Hydroxymethyl)glutathione + NAD+ <=> S-Formylglutathione + NADH + H+ (R06983, EC 1.1.1.284). Catalysed by S-(hydroxymethyl)glutathione dehydrogenase / alcohol dehydrogenase: ABXI76_30360.

Modules complete in this genome
Citrate cycle, first carbon oxidation, oxaloacetate => 2-oxoglutarate (M00010)
Citrate cycle, second carbon oxidation, 2-oxoglutarate => oxaloacetate (M00011)
Glyoxylate cycle (M00012)
Glycolysis, core module involving three-carbon compounds (M00002)
Pentose phosphate pathway, oxidative phase, glucose-6P => ribulose-5P (M00006)
Glycolysis (Embden-Meyerhof pathway), glucose => pyruvate (M00001)
Pentose phosphate pathway, non-oxidative phase, fructose-6P => ribose-5P (M00007)
Glycine cleavage system (M00621)
Phosphate acetyltransferase-acetate kinase pathway, acetyl-CoA => acetate (M00579)
CAM (Crassulacean acid metabolism), dark (M00168)
Pyruvate oxidation, pyruvate => acetyl-CoA (M00307)
Methylcitrate cycle (M00982)
